Xylene degradation in Enterobacter sp. (strain 638)
Subsystem of Path2Models BMID000000141544, a genome-scale metabolic model of Enterobacter sp. (strain 638). It holds 2 reactions and 3 genes.
The model assigns no subsystems; reactions are grouped by the KEGG pathway of their KEGG reaction, so a group may be only a fragment of its pathway. Arrows are two-way because the pipeline did not curate directions.

- H(+) + NADH(2-) + acetyl-CoA(4-) ⇌ CoA + acetaldehyde + NAD(+) in the intracellular. acetaldehyde:NAD+ oxidoreductase (CoA-acetylating) (EC 1.2.1.10), encoded by Ent638_2304 or MetaCyc_GJC8_1888_MONOMER.
- 2-Hydroxy-5-methyl-cis,cis-muconate ⇌ 5-methyl-2-oxo-3-hexene-1,6-dioate in the intracellular. 2-Hydroxy-5-methyl-cis,cis-muconate 2-Oxo-5-methyl-cis-muconate isomerase (EC 5.3.2.-), encoded by Ent638_2084.

Genes: Ent638_2304, MetaCyc_GJC8_1888_MONOMER, Ent638_2084